SRR9206066.asm1 (Gibbons-Lab/2021_microbiome_course_data): Transport, Inner Membrane (part 2 of 2)
Organism: an organism or community that the file does not name
215 reactions and 78 genes.
The model file names no subsystems; reactions are grouped by the subsystem or pathway that their identifiers have in BiGG, VMH, KEGG or MetaCyc, so a group may be only a fragment of its pathway.

reaction | equation | compartment | EC | gene rule | PMID
MEOHtrpp: Methanol reversible transport via diffusion (periplasm) | Methanol [periplasm] <-> Methanol [cytosol] | several | - | none (spontaneous) | -
METGLCURt2pp: 1-O-methyl-Beta-D-glucuronate transport via proton symport (periplasm) | H+ [periplasm] + 1-O-methyl-Beta-D-glucuronate [periplasm] -> H+ [cytosol] + 1-O-methyl-Beta-D-glucuronate [cytosol] | several | - | k141_51_624 | -
METabcpp: L-methionine transport via ABC system (periplasm) | ATP [cytosol] + H2O [cytosol] + L-Methionine [periplasm] -> ADP [cytosol] + H+ [cytosol] + L-Methionine [cytosol] + Phosphate [cytosol] | several | - | k141_22_61 or k141_51_356 or (k141_22_61 and k141_39_304) or (k141_22_61 and k141_39_305) | -
MGt2pp: Magnesium transport in via proton symport (periplasm) | H+ [periplasm] + Magnesium [periplasm] -> H+ [cytosol] + Magnesium [cytosol] | several | - | k141_27_192 | -
M_XYLtpp: Passive diffusion | M-Xylene [periplasm] <-> M-Xylene [cytosol] | several | - | - | -
N2trpp: Nitrogen exchange, diffusion (periplasm) | Nitrogen [periplasm] <-> Nitrogen [cytosol] | several | - | - | -
NH4t3pp: Ammonia transport out via proton antiport | H+ [periplasm] + Ammonium [cytosol] -> H+ [cytosol] + Ammonium [periplasm] | several | - | k141_22_52 | -
NI2t4pp: Nickel transport out via antiport (periplasm) | H+ [periplasm] + Potassium [periplasm] + Nickel [cytosol] -> H+ [cytosol] + Potassium [cytosol] + Nickel [periplasm] | several | - | (k141_34_48 and k141_34_49) or (k141_55_128 and k141_55_130) or (k141_13_32 and k141_34_48 and k141_34_49) or (k141_13_32 and k141_55_128 and k141_55_130) | -
NO3abcpp: Nitrate transport via ABC system (periplasm) | ATP [cytosol] + H2O [cytosol] + Nitrate [periplasm] -> ADP [cytosol] + H+ [cytosol] + Nitrate [cytosol] + Phosphate [cytosol] | several | 3.6.3.26 | k141_38_302 | -
ORNabcpp: Ornithine transport via ABC system (periplasm) | ATP [cytosol] + H2O [cytosol] + Ornithine [periplasm] -> ADP [cytosol] + H+ [cytosol] + Ornithine [cytosol] + Phosphate [cytosol] | several | 3.6.3.21 | k141_45_48 or k141_51_101 | -
PA120abcpp: Phosphatidate transport via ABC system (n-C12:0, periplasm) | ATP [cytosol] + H2O [cytosol] + 1,2-didodecanoyl-sn-glycerol 3-phosphate [cytosol] -> ADP [cytosol] + H+ [cytosol] + 1,2-didodecanoyl-sn-glycerol 3-phosphate [periplasm] + Phosphate [cytosol] | several | - | k141_51_65 | -
PA140abcpp: Phosphatidate transport via ABC system (n-C14:0, periplasm) | ATP [cytosol] + H2O [cytosol] + 1,2-ditetradecanoyl-sn-glycerol 3-phosphate [cytosol] -> ADP [cytosol] + H+ [cytosol] + 1,2-ditetradecanoyl-sn-glycerol 3-phosphate [periplasm] + Phosphate [cytosol] | several | - | k141_51_65 | -
PA141abcpp: Phosphatidate transport via ABC system (n-C14:1, periplasm) | ATP [cytosol] + H2O [cytosol] + 1,2-ditetradec-7-enoyl-sn-glycerol 3-phosphate [cytosol] -> ADP [cytosol] + H+ [cytosol] + 1,2-ditetradec-7-enoyl-sn-glycerol 3-phosphate [periplasm] + Phosphate [cytosol] | several | - | k141_51_65 | -
PA160abcpp: Phosphatidate transport via ABC system (n-C16:0, periplasm) | ATP [cytosol] + H2O [cytosol] + 1,2-dihexadecanoyl-sn-glycerol 3-phosphate [cytosol] -> ADP [cytosol] + H+ [cytosol] + 1,2-dihexadecanoyl-sn-glycerol 3-phosphate [periplasm] + Phosphate [cytosol] | several | - | k141_51_65 | -
PA161abcpp: Phosphatidate transport via ABC system (n-C16:1, periplasm) | ATP [cytosol] + H2O [cytosol] + 1,2-dihexadec-9-enoyl-sn-glycerol 3-phosphate [cytosol] -> ADP [cytosol] + H+ [cytosol] + 1,2-dihexadec-9-enoyl-sn-glycerol 3-phosphate [periplasm] + Phosphate [cytosol] | several | - | k141_51_65 | -
PA180abcpp: Phosphatidate transport via ABC system (n-C18:0, periplasm) | ATP [cytosol] + H2O [cytosol] + 1,2-dioctadecanoyl-sn-glycerol 3-phosphate [cytosol] -> ADP [cytosol] + H+ [cytosol] + 1,2-dioctadecanoyl-sn-glycerol 3-phosphate [periplasm] + Phosphate [cytosol] | several | - | k141_51_65 | -
PA181abcpp: Phosphatidate transport via ABC system (n-C18:1, periplasm) | ATP [cytosol] + H2O [cytosol] + 1,2-dioctadec-11-enoyl-sn-glycerol 3-phosphate [cytosol] -> ADP [cytosol] + H+ [cytosol] + 1,2-dioctadec-11-enoyl-sn-glycerol 3-phosphate [periplasm] + Phosphate [cytosol] | several | - | k141_51_65 | -
PE120abcpp: Phosphatidylethanolamine transport via ABC system (n-C12:0, periplasm) | ATP [cytosol] + H2O [cytosol] + Phosphatidylethanolamine (didodecanoyl, n-C12:0) [cytosol] -> ADP [cytosol] + H+ [cytosol] + Phosphatidylethanolamine (didodecanoyl, n-C12:0) [periplasm] + Phosphate [cytosol] | several | - | k141_51_65 | -
PE140abcpp: Phosphatidylethanolamine transport via ABC system (n-C14:0, periplasm) | ATP [cytosol] + H2O [cytosol] + Phosphatidylethanolamine (ditetradecanoyl, n-C14:0) [cytosol] -> ADP [cytosol] + H+ [cytosol] + Phosphatidylethanolamine (ditetradecanoyl, n-C14:0) [periplasm] + Phosphate [cytosol] | several | - | k141_51_65 | -
PE141abcpp: Phosphatidylethanolamine transport via ABC system (n-C14:1, periplasm) | ATP [cytosol] + H2O [cytosol] + Phosphatidylethanolamine (ditetradec-7-enoyl, n-C14:1) [cytosol] -> ADP [cytosol] + H+ [cytosol] + Phosphatidylethanolamine (ditetradec-7-enoyl, n-C14:1) [periplasm] + Phosphate [cytosol] | several | - | k141_51_65 | -
PE160abcpp: Phosphatidylethanolamine transport via ABC system (n-C16:0, periplasm) | ATP [cytosol] + H2O [cytosol] + Phosphatidylethanolamine (dihexadecanoyl, n-C16:0) [cytosol] -> ADP [cytosol] + H+ [cytosol] + Phosphatidylethanolamine (dihexadecanoyl, n-C16:0) [periplasm] + Phosphate [cytosol] | several | - | k141_51_65 | -
PE161abcpp: Phosphatidylethanolamine transport via ABC system (n-C16:1, periplasm) | ATP [cytosol] + H2O [cytosol] + Phosphatidylethanolamine (dihexadec-9enoyl, n-C16:1) [cytosol] -> ADP [cytosol] + H+ [cytosol] + Phosphatidylethanolamine (dihexadec-9enoyl, n-C16:1) [periplasm] + Phosphate [cytosol] | several | - | k141_51_65 | -
PE180abcpp: Phosphatidylethanolamine transport via ABC system (n-C18:0, periplasm) | ATP [cytosol] + H2O [cytosol] + Phosphatidylethanolamine (dioctadecanoyl, n-C18:0) [cytosol] -> ADP [cytosol] + H+ [cytosol] + Phosphatidylethanolamine (dioctadecanoyl, n-C18:0) [periplasm] + Phosphate [cytosol] | several | - | k141_51_65 | -
PE181abcpp: Phosphatidylethanolamine transport via ABC system (n-C18:1, periplasm) | ATP [cytosol] + H2O [cytosol] + Phosphatidylethanolamine (dioctadec-11-enoyl, n-C18:1) [cytosol] -> ADP [cytosol] + H+ [cytosol] + Phosphatidylethanolamine (dioctadec-11-enoyl, n-C18:1) [periplasm] + Phosphate [cytosol] | several | - | k141_51_65 | -
PG120abcpp: Phosphatidylglycerol transport via ABC system (n-C12:0, periplasm) | ATP [cytosol] + H2O [cytosol] + Phosphatidylglycerol (didodecanoyl, n-C12:0) [cytosol] -> ADP [cytosol] + H+ [cytosol] + Phosphatidylglycerol (didodecanoyl, n-C12:0) [periplasm] + Phosphate [cytosol] | several | - | k141_51_65 | -
PG140abcpp: Phosphatidylglycerol transport via ABC system (n-C14:0, periplasm) | ATP [cytosol] + H2O [cytosol] + Phosphatidylglycerol (ditetradecanoyl, n-C14:0) [cytosol] -> ADP [cytosol] + H+ [cytosol] + Phosphatidylglycerol (ditetradecanoyl, n-C14:0) [periplasm] + Phosphate [cytosol] | several | - | k141_51_65 | -
PG141abcpp: Phosphatidylglycerol transport via ABC system (n-C14:1, periplasm) | ATP [cytosol] + H2O [cytosol] + Phosphatidylglycerol (ditetradec-7-enoyl, n-C14:1) [cytosol] -> ADP [cytosol] + H+ [cytosol] + Phosphatidylglycerol (ditetradec-7-enoyl, n-C14:1) [periplasm] + Phosphate [cytosol] | several | - | k141_51_65 | -
PG160abcpp: Phosphatidylglycerol transport via ABC system (n-C16:0, periplasm) | ATP [cytosol] + H2O [cytosol] + Phosphatidylglycerol (dihexadecanoyl, n-C16:0) [cytosol] -> ADP [cytosol] + H+ [cytosol] + Phosphatidylglycerol (dihexadecanoyl, n-C16:0) [periplasm] + Phosphate [cytosol] | several | - | k141_51_65 | -
PG161abcpp: Phosphatidylglycerol transport via ABC system (n-C16:1, periplasm) | ATP [cytosol] + H2O [cytosol] + Phosphatidylglycerol (dihexadec-9-enoyl, n-C16:1) [cytosol] -> ADP [cytosol] + H+ [cytosol] + Phosphatidylglycerol (dihexadec-9-enoyl, n-C16:1) [periplasm] + Phosphate [cytosol] | several | - | k141_51_65 | -
PG180abcpp: Phosphatidylglycerol transport via ABC system (n-C18:0, periplasm) | ATP [cytosol] + H2O [cytosol] + Phosphatidylglycerol (dioctadecanoyl, n-C18:0) [cytosol] -> ADP [cytosol] + H+ [cytosol] + Phosphatidylglycerol (dioctadecanoyl, n-C18:0) [periplasm] + Phosphate [cytosol] | several | - | k141_51_65 | -
PG181abcpp: Phosphatidylglycerol transport via ABC system (n-C18:1, periplasm) | ATP [cytosol] + H2O [cytosol] + Phosphatidylglycerol (dioctadec-11-enoyl, n-C18:1) [cytosol] -> ADP [cytosol] + H+ [cytosol] + Phosphatidylglycerol (dioctadec-11-enoyl, n-C18:1) [periplasm] + Phosphate [cytosol] | several | - | k141_51_65 | -
PGP120abcpp: Phosphatidylglycerophosphate transport via ABC system (n-C12:0, periplasm) | ATP [cytosol] + H2O [cytosol] + Phosphatidylglycerophosphate (didodecanoyl, n-C12:0) [cytosol] -> ADP [cytosol] + H+ [cytosol] + Phosphatidylglycerophosphate (didodecanoyl, n-C12:0) [periplasm] + Phosphate [cytosol] | several | - | k141_51_65 | -
PGP140abcpp: Phosphatidylglycerophosphate transport via ABC system (n-C14:0, periplasm) | ATP [cytosol] + H2O [cytosol] + Phosphatidylglycerophosphate (ditetradecanoyl, n-C14:0) [cytosol] -> ADP [cytosol] + H+ [cytosol] + Phosphatidylglycerophosphate (ditetradecanoyl, n-C14:0) [periplasm] + Phosphate [cytosol] | several | - | k141_51_65 | -
PGP141abcpp: Phosphatidylglycerophosphate transport via ABC system (n-C14:1, periplasm) | ATP [cytosol] + H2O [cytosol] + Phosphatidylglycerophosphate (ditetradec-7-enoyl, n-C14:1) [cytosol] -> ADP [cytosol] + H+ [cytosol] + Phosphatidylglycerophosphate (ditetradec-7-enoyl, n-C14:1) [periplasm] + Phosphate [cytosol] | several | - | k141_51_65 | -
PGP160abcpp: Phosphatidylglycerophosphate transport via ABC system (n-C16:0, periplasm) | ATP [cytosol] + H2O [cytosol] + Phosphatidylglycerophosphate (dihexadecanoyl, n-C16:0) [cytosol] -> ADP [cytosol] + H+ [cytosol] + Phosphatidylglycerophosphate (dihexadecanoyl, n-C16:0) [periplasm] + Phosphate [cytosol] | several | - | k141_51_65 | -
PGP161abcpp: Phosphatidylglycerophosphate transport via ABC system (n-C16:1, periplasm) | ATP [cytosol] + H2O [cytosol] + Phosphatidylglycerophosphate (dihexadec-9-enoyl, n-C16:1) [cytosol] -> ADP [cytosol] + H+ [cytosol] + Phosphatidylglycerophosphate (dihexadec-9-enoyl, n-C16:1) [periplasm] + Phosphate [cytosol] | several | - | k141_51_65 | -
PGP180abcpp: Phosphatidylglycerophosphate transport via ABC system (n-C18:0, periplasm) | ATP [cytosol] + H2O [cytosol] + Phosphatidylglycerophosphate (dioctadecanoyl, n-C18:0) [cytosol] -> ADP [cytosol] + H+ [cytosol] + Phosphatidylglycerophosphate (dioctadecanoyl, n-C18:0) [periplasm] + Phosphate [cytosol] | several | - | k141_51_65 | -
PGP181abcpp: Phosphatidylglycerophosphate transport via ABC system (n-C18:1, periplasm) | ATP [cytosol] + H2O [cytosol] + Phosphatidylglycerophosphate (dioctadec-11-enoyl, n-C18:1) [cytosol] -> ADP [cytosol] + H+ [cytosol] + Phosphatidylglycerophosphate (dioctadec-11-enoyl, n-C18:1) [periplasm] + Phosphate [cytosol] | several | - | k141_51_65 | -
PIt7ipp: Phosphate transport in via three Na+ symporter (periplasm) | 3 Sodium [periplasm] + Phosphate [periplasm] -> 3 Sodium [cytosol] + Phosphate [cytosol] | several | - | k141_43_18 | -
PPA_1pp: Inorganic diphosphatase (one proton translocation) (periplasm) | H2O [cytosol] + Diphosphate [cytosol] -> H+ [periplasm] + 2 Phosphate [cytosol] | several | 3.6.1.1 | k141_51_120 | -
PROGLYabcpp: L-Prolinylglycine (Pro-Gly) transport via ABC system (periplasm) | ATP [cytosol] + H2O [cytosol] + L-Prolinylglycine [periplasm] -> ADP [cytosol] + H+ [cytosol] + Phosphate [cytosol] + L-Prolinylglycine [cytosol] | several | - | k141_39_10 | -
PROabcpp: L-proline transport via ABC system (periplasm) | ATP [cytosol] + H2O [cytosol] + L-Proline [periplasm] -> ADP [cytosol] + H+ [cytosol] + Phosphate [cytosol] + L-Proline [cytosol] | several | - | k141_30_91 or k141_38_410 or k141_51_356 or (k141_38_409 and k141_38_410) or (k141_38_408 and k141_38_409 and k141_38_410) | -
PTRCabcpp: Putrescine transport via ABC system (periplasm) | ATP [cytosol] + H2O [cytosol] + Putrescine [periplasm] -> ADP [cytosol] + H+ [cytosol] + Phosphate [cytosol] + Putrescine [cytosol] | several | 3.6.3.31 | k141_39_306 or k141_41_30 or (k141_27_34 and k141_39_304) or (k141_39_304 and k141_39_306) or (k141_39_305 and k141_39_306) or (k141_27_34 and k141_39_304 and k141_39_305) or (k141_39_304 and k141_39_305 and k141_39_306) | -
PTRCt2pp: Putrescine transport in via proton symport | H+ [periplasm] + Putrescine [periplasm] -> H+ [cytosol] + Putrescine [cytosol] | several | - | k141_51_463 | -
P_XYLtpp: P methyltoluene passive diffusion | P-methyltoluene [periplasm] -> P-methyltoluene [cytosol] | several | - | - | -
RHA70tpp: R 3 Hydroxy acid transport diffusion C70   periplasm | 3 hydroxyheptanoic acid [periplasm] <-> 3 hydroxyheptanoic acid [cytosol] | several | - | - | -
RHAP50tpp: R 3 Hydroxyphenyl acid transport diffusion C50   periplasm | 3 Hydroxy 5 phenylpentanoic acic [periplasm] <-> 3 Hydroxy 5 phenylpentanoic acic [cytosol] | several | - | - | -
RHAP60tpp: R 3 Hydroxyphenyl acid transport diffusion C60   periplasm | 3 Hydroxy 6 phenylhexanoic acid [periplasm] <-> 3 Hydroxy 6 phenylhexanoic acid [cytosol] | several | - | - | -
RHAP70tpp: R 3 Hydroxyphenyl acid transport diffusion C70   periplasm | 3 Hydroxy 7 phenylheptanoic acid [periplasm] <-> 3 Hydroxy 7 phenylheptanoic acid [cytosol] | several | - | - | -
RHAP80tpp: R 3 Hydroxyphenyl acid transport diffusion C80   periplasm | 3 Hydroxy 8 phenyloctanoic acid [periplasm] <-> 3 Hydroxy 8 phenyloctanoic acid [cytosol] | several | - | - | -
RIBabcpp: D-ribose transport via ABC system (periplasm) | ATP [cytosol] + H2O [cytosol] + D-Ribose [periplasm] -> ADP [cytosol] + H+ [cytosol] + Phosphate [cytosol] + D-Ribose [cytosol] | several | 3.6.3.17 | k141_34_192 or k141_39_215 or (k141_38_412 and k141_39_215) | -
SALCHS4abcpp: Salmochelin S4 transport via ABC system periplasm | ATP [cytosol] + H2O [cytosol] + Salmochelin-S4 [cytosol] -> ADP [cytosol] + H+ [cytosol] + Phosphate [cytosol] + Salmochelin-S4 [periplasm] | several | - | k141_38_216 or k141_38_217 | -
SALCHSXtpp: Salmochelin SX facilitated transport periplasm | Salmochelin-SX [periplasm] <-> Salmochelin-SX [cytosol] | several | - | - | -
SO3abcpp: Sulfite transport via ABC system (periplasm) | ATP [cytosol] + H2O [cytosol] + Sulfite [periplasm] -> ADP [cytosol] + H+ [cytosol] + Phosphate [cytosol] + Sulfite [cytosol] | several | - | k141_25_84 or k141_45_48 | -
SO4t4pp_1: Sulfate transport via sodium symport | Sodium [periplasm] + Sulfate [periplasm] -> Sodium [cytosol] + Sulfate [cytosol] | several | - | k141_27_74 | -
SUCptspp: Sucrose transport via PEP:Pyr  (periplasm) | Phosphoenolpyruvate [cytosol] + Sucrose [periplasm] -> Pyruvate [cytosol] + Sucrose 6-phosphate [cytosol] | several | - | k141_39_134 | -
TARTt2_3pp: D-tartrate transport via proton symport (3 H) (periplasm) | 3 H+ [periplasm] + D-tartrate [periplasm] -> 3 H+ [cytosol] + D-tartrate [cytosol] | several | - | k141_29_15 | -
THMDt2pp: Thymidine transport in via proton symport (periplasm) | H+ [periplasm] + Thymidine [periplasm] -> H+ [cytosol] + Thymidine [cytosol] | several | - | k141_30_80 | -
THRabcpp: L-threonine transport via ABC system (periplasm) | ATP [cytosol] + H2O [cytosol] + L-Threonine [periplasm] -> ADP [cytosol] + H+ [cytosol] + Phosphate [cytosol] + L-Threonine [cytosol] | several | - | k141_45_50 or (k141_30_84 and k141_45_50) or (k141_39_215 and k141_45_50) | -
TNTtpp: Trinitrotoluene transport via diffusion  periplasm to cytosol  irreversible | 2 4 6 Trinitrotoluene [periplasm] -> 2 4 6 Trinitrotoluene [cytosol] | several | - | - | -
TOLt2pp: Toluene transport in via proton symport | H+ [periplasm] + Toluene [periplasm] -> H+ [cytosol] + Toluene [cytosol] | several | - | - | -
TREptspp: Trehalose transport via PEP:Pyr PTS (periplasm) | Phosphoenolpyruvate [cytosol] + Trehalose [periplasm] -> Pyruvate [cytosol] + Alpha,alpha'-Trehalose 6-phosphate [cytosol] | several | 2.7.1.69 | k141_39_134 | -
TTRCYCt2pp: Tetracycline transport | H+ [periplasm] + Tetracycline [periplasm] -> H+ [cytosol] + Tetracycline [cytosol] | several | - | - | -
URATEtpp: Uric acid transporter | H+ [periplasm] + Urate [periplasm] -> H+ [cytosol] + Urate [cytosol] | several | - | k141_55_112 | -
UREAtpp: Urea transport via facilitate diffusion (periplasm) | Urea [periplasm] <-> Urea [cytosol] | several | - | - | -
URIt2pp: Uridine transport in via proton symport (periplasm) | H+ [periplasm] + Uridine [periplasm] -> H+ [cytosol] + Uridine [cytosol] | several | - | k141_30_80 | -
VALabcpp: L-valine transport via ABC system (periplasm) | ATP [cytosol] + H2O [cytosol] + L-Valine [periplasm] -> ADP [cytosol] + H+ [cytosol] + Phosphate [cytosol] + L-Valine [cytosol] | several | - | k141_45_50 or k141_51_356 or (k141_30_84 and k141_45_50) or (k141_39_215 and k141_45_50) or (k141_45_50 and k141_49_6) | -
XANt2pp: Xanthine transport in via proton symport (periplasm) | H+ [periplasm] + Xanthine [periplasm] -> H+ [cytosol] + Xanthine [cytosol] | several | - | k141_22_53 or k141_55_112 | -
XTSNt2rpp: Xanthosine transport via proton symport (periplasm) | H+ [periplasm] + Xanthosine [periplasm] -> H+ [cytosol] + Xanthosine [cytosol] | several | - | k141_30_80 | -
XYLt2pp: D-xylose transport in via proton symport (periplasm) | H+ [periplasm] + D-Xylose [periplasm] -> H+ [cytosol] + D-Xylose [cytosol] | several | - | k141_22_220 or k141_24_38 or k141_51_624 | -
ZN2t4pp: Zinc transport out via antiport (periplasm) | H+ [periplasm] + Potassium [periplasm] + Zinc [cytosol] -> H+ [cytosol] + Potassium [cytosol] + Zinc [periplasm] | several | - | (k141_34_48 and k141_34_49) or (k141_55_128 and k141_55_130) or (k141_13_32 and k141_34_48 and k141_34_49) or (k141_13_32 and k141_55_128 and k141_55_130) | -
4HBZt3pp: 4-hydroxybenzoate transport out via antiporter | 4-Hydroxybenzoate [cytosol] + H+ [periplasm] -> 4-Hydroxybenzoate [periplasm] + H+ [cytosol] | several | - | - | -
UHBZ1t_pp: UHBZ1t LPAREN pp RPAREN | 4-Hydroxybenzoate [periplasm] + H+ [periplasm] -> 4-Hydroxybenzoate [cytosol] + H+ [cytosol] | several | - | k141_23_34 | -
AI2abcpp: Autoinducer-2 ABC transporter | ATP [cytosol] + H2O [cytosol] + (2R,4S)-2-methyl-2,3,3,4-tetrahydroxytetrahydrofuran [periplasm] -> ADP [cytosol] + H+ [cytosol] + (2R,4S)-2-methyl-2,3,3,4-tetrahydroxytetrahydrofuran [cytosol] + Phosphate [cytosol] | several | - | k141_39_215 | -
AI2tpp: Quorum signal AI-2 exporter | (2R,4S)-2-methyl-2,3,3,4-tetrahydroxytetrahydrofuran [cytosol] -> (2R,4S)-2-methyl-2,3,3,4-tetrahydroxytetrahydrofuran [periplasm] | several | - | - | -
CRNDabcpp: D-carnitine transport via ABC system (periplasm) | ATP [cytosol] + D-Carnitine [periplasm] + H2O [cytosol] -> ADP [cytosol] + D-Carnitine [cytosol] + H+ [cytosol] + Phosphate [cytosol] | several | - | (k141_38_409 and k141_38_410) or (k141_38_408 and k141_38_409 and k141_38_410) | -
CRNt8pp: L-carnitine/D-carnitine antiporter (periplasm) | D-Carnitine [cytosol] + L-Carnitine [periplasm] -> D-Carnitine [periplasm] + L-Carnitine [cytosol] | several | - | - | -
CRO4abcpp: Chromate transport via ABC system (periplasm) | ATP [cytosol] + Chromate [periplasm] + H2O [cytosol] -> ADP [cytosol] + Chromate [cytosol] + H+ [cytosol] + Phosphate [cytosol] | several | - | k141_25_84 or k141_45_48 | -
CRO4t3pp: Chromate transport out via proton antiport (cytoplasm to periplasm) | Chromate [cytosol] + H+ [periplasm] -> Chromate [periplasm] + H+ [cytosol] | several | - | k141_38_395 | -
CYSabc2pp: L-cysteine export via ABC system (cytoplasm to periplasm) | ATP [cytosol] + L-Cysteine [cytosol] + H2O [cytosol] -> ADP [cytosol] + L-Cysteine [periplasm] + H+ [cytosol] + Phosphate [cytosol] | several | 3.6.3.21 | k141_51_65 or (k141_22_21 and k141_39_10) or (k141_38_217 and k141_39_10) | -
CYSabcpp: L-cysteine uptake via ABC system (periplasm) | ATP [cytosol] + L-Cysteine [periplasm] + H2O [cytosol] -> ADP [cytosol] + L-Cysteine [cytosol] + H+ [cytosol] + Phosphate [cytosol] | several | 3.6.3.21 | k141_45_48 or k141_51_101 | -
DARBt2rpp: D-arabinose transport via proton symport (periplasm) | D Arabinose [periplasm] + H+ [periplasm] -> D Arabinose [cytosol] + H+ [cytosol] | several | - | k141_24_38 | -
DARBt3ipp: D-arabinose transport via proton antiport (periplasm) | D Arabinose [cytosol] + H+ [periplasm] -> D Arabinose [periplasm] + H+ [cytosol] | several | - | - | -
FE2Gabcpp: Iron (II) transport via ABC system (GTP) (periplasm) | Fe2+ [periplasm] + GTP [cytosol] + H2O [cytosol] -> Fe2+ [cytosol] + GDP [cytosol] + H+ [cytosol] + Phosphate [cytosol] | several | - | k141_27_104 | -
FE2t4pp: Iron(II) transport out via antiport (periplasm) | Fe2+ [cytosol] + H+ [periplasm] + Potassium [periplasm] -> Fe2+ [periplasm] + H+ [cytosol] + Potassium [cytosol] | several | - | (k141_34_48 and k141_34_49) or (k141_55_128 and k141_55_130) or (k141_13_32 and k141_34_48 and k141_34_49) or (k141_13_32 and k141_55_128 and k141_55_130) | -
GLYBabcpp: Glycine betaine transport via ABC system (periplasm) | ATP [cytosol] + Glycine betaine [periplasm] + H2O [cytosol] -> ADP [cytosol] + Glycine betaine [cytosol] + H+ [cytosol] + Phosphate [cytosol] | several | - | k141_38_410 or (k141_38_409 and k141_38_410) or (k141_38_408 and k141_38_409 and k141_38_410) | -
GLYBt3pp: Glycine betaine transport via proton antiport (periplasm) | Glycine betaine [cytosol] + H+ [periplasm] -> Glycine betaine [periplasm] + H+ [cytosol] | several | - | - | -
GLYt4pp: Glycine transport in via sodium symport (periplasm) | Glycine [periplasm] + Sodium [periplasm] -> Glycine [cytosol] + Sodium [cytosol] | several | - | k141_55_115 | -
GLYtpp: Glycine transport via facillitated diffusion | Glycine [cytosol] <-> Glycine [periplasm] | several | - | - | -
GTHRDabc2pp: Glutathione export via ABC system (cytoplasm to periplasm) | ATP [cytosol] + Reduced glutathione [cytosol] + H2O [cytosol] -> ADP [cytosol] + Reduced glutathione [periplasm] + H+ [cytosol] + Phosphate [cytosol] | several | - | k141_38_217 or k141_51_65 or (k141_22_21 and k141_39_10) or (k141_38_217 and k141_39_10) | -
GTHRDabcpp: Reduced glutathione via ABC system (periplasm) | ATP [cytosol] + Reduced glutathione [periplasm] + H2O [cytosol] -> ADP [cytosol] + Reduced glutathione [cytosol] + H+ [cytosol] + Phosphate [cytosol] | several | - | k141_38_331 | -
LYSabcpp: L-lysine transport via ABC system (periplasm) | ATP [cytosol] + H2O [cytosol] + L-Lysine [periplasm] -> ADP [cytosol] + H+ [cytosol] + L-Lysine [cytosol] + Phosphate [cytosol] | several | 3.6.3.21 | k141_45_48 or k141_51_101 or k141_51_356 | -
LYSt3pp: L-lysine transport out via proton antiport (cytoplasm to periplasm) | H+ [periplasm] + L-Lysine [cytosol] -> H+ [cytosol] + L-Lysine [periplasm] | several | - | k141_34_59 | -
MN2tipp: Manganese transport in via permease (no H+) | Manganese [cytosol] -> Manganese [periplasm] | several | - | k141_50_14 | -
MNt2pp: Manganese (Mn+2) transport in via proton symport (periplasm) | H+ [periplasm] + Manganese [periplasm] -> H+ [cytosol] + Manganese [cytosol] | several | - | k141_39_149 or k141_51_509 | -
PHEME2abcpp: Protoheme transport via ABC system  periplasm to cytosol | ATP [cytosol] + H2O [cytosol] + Protoheme [periplasm] -> ADP [cytosol] + H+ [cytosol] + Protoheme [cytosol] + Phosphate [cytosol] | several | - | k141_25_140 and k141_27_236 | -
PHEMEabcpp: Protoheme transport via ABC system (periplasm) | ATP [cytosol] + H2O [cytosol] + Protoheme [cytosol] -> ADP [cytosol] + H+ [cytosol] + Protoheme [periplasm] + Phosphate [cytosol] | several | 3.6.3.41 | k141_27_34 | -
SPMDabcpp: Spermidine transport via ABC system (periplasm) | ATP [cytosol] + H2O [cytosol] + Spermidine [periplasm] -> ADP [cytosol] + H+ [cytosol] + Phosphate [cytosol] + Spermidine [cytosol] | several | 3.6.3.31 | k141_39_306 or (k141_39_304 and k141_39_306) or (k141_39_305 and k141_39_306) or (k141_39_304 and k141_39_305 and k141_39_306) | -
SPMDt3pp: Spermidine transport out via proton antiport (periplasm) | H+ [periplasm] + Spermidine [cytosol] -> H+ [cytosol] + Spermidine [periplasm] | several | - | - | -
URAt2pp: Uracil transport in via proton symport (periplasm) | H+ [periplasm] + Uracil [periplasm] -> H+ [cytosol] + Uracil [cytosol] | several | - | k141_22_53 or k141_55_112 | -
URAtpp: Uracil export via facillitated diffusion (periplasm) | Uracil [cytosol] -> Uracil [periplasm] | several | - | - | -